# Sulfur metabolism - Rhodoferax sp. GW822-FHT02A01
KEGG pathway rhog00920
Organism: Rhodoferax sp. GW822-FHT02A01 (Prokaryotes > Bacteria > Betaproteobacteria > Rhodoferax)
Projected from a reference pathway through KEGG orthologs, so not all of it need apply to this organism.
Only part of this genome's gene assignments is listed here.
Class: Metabolism > Energy metabolism

[Reactions]
Sulfate <=> Adenylyl sulfate. ATP + Sulfate <=> Diphosphate + Adenylyl sulfate (R00529, EC 2.7.7.4). Catalysed by sulfate adenylyltransferase subunit 2: cysD (AAGF34_20605).
O-Acetyl-L-serine + Hydrogen sulfide => L-Cysteine. O-Acetyl-L-serine + Hydrogen sulfide <=> L-Cysteine + Acetate (R00897, EC 2.5.1.47). Catalysed by cysteine synthase: cysK (AAGF34_11155).
Thiosulfate => Sulfate. Thiosulfate + 5 H2O + 8 Ferricytochrome c <=> 2 Sulfate + 8 Ferrocytochrome c + 10 H+ (R10151). Catalysed by sulfur-oxidizing protein SoxZ: soxZ (AAGF34_07660).
